AalgeraePRA339 (maureencarey/paradigm): genome-scale metabolic model of an organism or community that the file does not name
File gf_no_ortho_AalgeraePRA339.xml in the GitHub repository maureencarey/paradigm.

The model has 878 reactions, 887 metabolites and 172 genes. Metabolites by compartment: cytoplasm 684, extracellular 136, periplasm 39, cytosol 13, thylakoid 4, mitochondrion 3, golgi apparatus 3, eyespot 3, peroxisome/glyoxysome 2.
The model file names no subsystems; reactions are grouped by the subsystem or pathway that their identifiers have in BiGG, VMH, KEGG or MetaCyc, so a group may be only a fragment of its pathway.

Subsystems (reactions, genes):
- Exchange and demand reactions: 167, 0
- Transport, extracellular: 69, 9
- Transport: 54, 18
- Glycerolipid metabolism: 52, 5
- Transport, Inner Membrane: 46, 8
- Nucleotide Salvage Pathway: 38, 15
- Glycerophospholipid metabolism: 32, 7
- Cofactor and Prosthetic Group Biosynthesis: 30, 20
- Cell Envelope Biosynthesis: 24, 7
- Fatty Acid Metabolism: 23, 4
- tRNA charging: 20, 23
- Lipopolysaccharide Biosynthesis / Recycling: 17, 8
- Glycolysis / Gluconeogenesis: 14, 11
- Alternate Carbon Metabolism: 13, 13
- Reactions with no subsystem: 13, 1
- Fatty Acid Degradation: 13, 3
- Lipids: 12, 4
- Pentose phosphate pathway: 11, 6
- Membrane Lipid Metabolism: 10, 3
- Phospholipid Biosynthesis: 9, 8
- Peptide metabolism: 9, 0
- Fatty acid activation: 8, 2
- Fatty acid biosynthesis: 7, 4
- Oxidative Phosphorylation: 6, 8
- Lipid & Cell Wall Metabolism: 6, 4
- Fatty acid elongation: 6, 1
- Cysteine Metabolism: 5, 4
- Purine and Pyrimidine Biosynthesis: 5, 4
- Glycine and Serine Metabolism: 5, 2
- Nucleotides: 5, 5
- Energy Metabolism: 5, 0
- Nucleotide Metabolism: 4, 4
- Pyruvate metabolism: 4, 2
- Sterol Metabolism: 4, 2
- Glutamate metabolism: 3, 3
- Methylglyoxal Metabolism: 3, 3
- Folate Metabolism: 3, 1
- Vitamin B6 metabolism: 3, 1
- Glutathione metabolism: 3, 1
- Pyrimidine metabolism: 3, 2
- Alanine and Aspartate Metabolism: 3, 1
- Fructose and mannose metabolism: 3, 2
- Purine metabolism: 3, 1
- Sphingolipid metabolism: 3, 3
- Folate biosynthesis: 3, 1
- Glycoprotein Metabolism: 3, 2
- Glycine, serine and threonine metabolism: 3, 3
- Retinol metabolism: 3, 1
- Histidine metabolism: 3, 0
- Respiratory chain: 3, 0
- Citric Acid Cycle: 3, 0
- Biomass and maintenance functions: 2, 5
- Aminosugars metabolism: 2, 2
- Arabinose Metabolism: 2, 1
- Sterol Biosynthesis: 2, 2
- Porphyrin and chlorophyll metabolism: 2, 2
- ATP-driven transport: 2, 1
- Amino sugar and nucleotide sugar metabolism: 2, 2
- Nitrogen metabolism: 2, 1
- Cholesterol metabolism: 2, 2
- Carbohydrates and related molecules: 2, 1
- Quinone Biosynthesis: 2, 3
- Starch and sucrose metabolism: 2, 1
- One carbon pool by folate: 2, 1
- Arginine and proline metabolism: 2, 3
- Anaplerotic Reactions: 2, 1
- Amino acids and related molecules: 2, 0
- Inorganic Ion Transport and Metabolism: 2, 2
- Carotenoid biosynthesis: 2, 1
- COA SYNTHESIS: 2, 0
- Taurine and hypotaurine metabolism: 2, 0
- CoA Catabolism: 2, 0
- Alternate Carbon: 1, 1
- Valine, leucine and isoleucine degradation: 1, 1
- Glycerolipid Synthesis: 1, 1
- Vitamins and Cofactor Biosynthesis: 1, 1
- Cofactor recycling: 1, 1
- Tyrosine, Tryptophan, and Phenylalanine Metabolism: 1, 1
- ROS Detoxification: 1, 1
- Cofactor and Prosthetic Group Metabolism: 1, 1
- Pentose and glucuronate interconversions: 1, 2
- Riboflavin metabolism: 1, 1
- Xylose Metabolism: 1, 1
- Complex Alcohol Metabolism: 1, 1
- Methionine Metabolism: 1, 1
- Other Amino Acid Metabolism: 1, 1
- TCA cycle: 1, 1
- Phospholipid Metabolism: 1, 1
- Biotin metabolism: 1, 1
- Translation: 1, 1
- Thiamin Biosynthesis: 1, 1
- Aromatic Compound degradation: 1, 1
- Biosynthesis of unsaturated fatty acids: 1, 1
- N-Glycan biosynthesis: 1, 1
- Alternate Carbon, Butanediol Metabolism: 1, 1
- Butanoate metabolism: 1, 0
- Phosphoglycerolipid metabolism: 1, 0
- Pyruvate metabolism;Glyoxylate metabolism: 1, 0
- Selenoamino acid metabolism: 1, 0
- Fatty acid synthesis: 1, 0
- ORN transport: 1, 0
- Glycolysis / Gluconeogenesis;Carbon fixation: 1, 1
- Carbon fixation: 1, 1
- Intracellular demand: 1, 0
- Amino acid metabolism: Histidine metabolism: 1, 0
- Pyridoxine Metabolism: 1, 0
- Amino acid metabolism: Alanine, Aspartate and Glutamate metabolism: 1, 0
- Secondary transporters: 1, 0
- Glyoxylate Metabolism: 1, 0
- Transport, Peroxisomal: 1, 0
- Phosphate and sulfur: 1, 0

Biomass reaction generic_biomass: 0.1364 L-Alanine [cytoplasm] + 0.1349 L-Arginine [cytoplasm] + 0.6245 L-Asparagine [cytoplasm] + 0.2994 L-Aspartate [cytoplasm] + 60.01 ATP [cytoplasm] + 0.0674 L-Cysteine [cytoplasm] + 0.1353 L-Glutamine [cytoplasm] + 0.3505 L-Glutamate [cytoplasm] + 0.1827 Glycine [cytoplasm] + 0.1063 L-Histidine [cytoplasm] + 0.3566 L-Isoleucine [cytoplasm] + 0.3405 L-Leucine [cytoplasm] + 0.5124 L-Lysine [cytoplasm] + 0.1019 L-Methionine [cytoplasm] + 0.1823 L-Phenylalanine [cytoplasm] + 0.1085 L-Proline [cytoplasm] + 0.3055 L-Serine [cytoplasm] + 0.2045 L-Threonine [cytoplasm] + 0.02095 L-Tryptophan [cytoplasm] + 0.1379 L-Tyrosine [cytoplasm] + 0.203 L-Valine [cytoplasm] => 59.81 ADP [cytoplasm] + biomass [cytosol] + 59.81 H+ [cytoplasm] + 59.806 Phosphate [cytoplasm]

Biomass reaction protein aggregate reaction for biomass: 0.1364 L-Alanyl-tRNA(Ala) [cytoplasm] + 0.1349 L-Arginyl-tRNA(Arg) [cytoplasm] + 0.6245 L-Asparaginyl-tRNA(Asn) [cytoplasm] + 0.2994 L-Aspartyl-tRNA(Asp) [cytoplasm] + 0.0674 L-Cysteinyl-tRNA(Cys) [cytoplasm] + 0.1 N Formylmethionyl tRNA [cytosol] + 0.1353 L-Glutaminyl-tRNA(Gln) [cytoplasm] + 0.3505 L-Glutamyl-tRNA(Glu) [cytoplasm] + 0.1827 Glycyl-tRNA(Gly) [cytoplasm] + 0.1063 L-Histidyl-tRNA(His) [cytoplasm] + 0.3566 L-Isoleucyl-tRNA(Ile) [cytoplasm] + 0.3405 L-Leucyl-tRNA(Leu) [cytoplasm] + 0.5124 L-Lysine-tRNA (Lys) [cytoplasm] + 0.1019 L-Methionyl-tRNA (Met) [cytoplasm] + 0.1823 L-Phenylalanyl-tRNA(Phe) [cytoplasm] + 0.1085 L-Prolyl-tRNA(Pro) [cytoplasm] + 0.3055 L-Seryl-tRNA(Ser) [cytoplasm] + 0.2045 L-Threonyl-tRNA(Thr) [cytoplasm] + 0.02095 L-Tryptophanyl-tRNA(Trp) [cytoplasm] + 0.1379 L-Tyrosyl-tRNA(Tyr) [cytoplasm] + 0.203 L-Valyl-tRNA(Val) [cytoplasm] => protein [cytosol]